model_modified (SysBioChalmers/EnzymeConstrained_humanModels): Vitamin D metabolism
Organism: Homo sapiens
22 reactions and 4 genes.

1. HMR 2114
   provitamin D3 → vitamin D3  (cytosol)

2. HMR_2117, EC 1.14.13.-
   H+ + NADPH + O2 + vitamin D3 → calcidiol + H2O + NADP+  (mitochondria)
   Genes: CYP27A1

3. HMR_2130, EC 1.14.13.-
   23s,25-dihydroxyvitamin D3 + H2O + NADP+ ⇌ calcidiol + H+ + NADPH + O2  (mitochondria)
   Genes: COQ6

4. HMR_2138, EC 1.14.13.126
   calcidiol + H+ + NADPH + O2 → (24R)-24,25-dihydroxycalciol + H2O + NADP+  (mitochondria)
   Genes: CYP24A1

5. HMR_2140, EC 1.14.13.126
   (24R)-24,25-dihydroxycalciol + H+ + NADH + O2 → calcitetrol + H2O + NAD+  (mitochondria)
   Genes: CYP24A1

6. HMR_2143, EC 1.14.13.-
   calcitetrol + NADPH + O2 → 24-oxo-1alpha,25-dihydroxyvitamin D3 + H+ + H2O + NADP+  (mitochondria)
   Genes: COQ6

7. HMR_2145, EC 1.14.13.-
   24-oxo-1alpha,25-dihydroxyvitamin D3 + H+ + NADPH + O2 → 24-oxo-1alpha,23,25-trihydroxyvitamin D3 + H2O + NADP+  (mitochondria)
   Genes: COQ6

8. HMR_8008
   calcidiol + H+ + NADPH + O2 → calcitriol + H2O + NADP+  (mitochondria)
   Genes: CYP27B1

9. HMR_2128, EC 1.14.13.126
   calcitriol + H+ + NADPH + O2 → calcitroic acid + H2O + NADP+  (mitochondria)
   Genes: CYP24A1

10. HMR_2129, EC 1.14.13.-
   calcidiol + H+ + NADPH + O2 → 23s,25-dihydroxyvitamin D3 + H2O + NADP+  (cytosol)
   Genes: COQ6

11. HMR_2131, EC 1.14.13.-
   23s,25-dihydroxyvitamin D3 + H+ + NADH + O2 → 23S,25,26-trihydroxyvitamin D3 + H2O + NAD+  (cytosol)
   Genes: COQ6

12. HMR_2133, EC 1.14.13.-
   23S,25,26-trihydroxyvitamin D3 + O2 → 25-hydroxyvitamin D3-26,23-lactol + H2O2  (cytosol)
   Genes: COQ6

13. HMR_2135, EC 1.14.13.-
   25-hydroxyvitamin D3-26,23-lactol + O2 → 25-hydroxyvitamin D3-26,23-lactone + H2O2  (cytosol)
   Genes: COQ6

14. HMR_2132, EC 1.14.13.-
   23s,25-dihydroxyvitamin D3 + H+ + NADH + O2 → 23S,25,26-trihydroxyvitamin D3 + H2O + NAD+  (mitochondria)
   Genes: COQ6

15. HMR_2134, EC 1.14.13.-
   23S,25,26-trihydroxyvitamin D3 + O2 → 25-hydroxyvitamin D3-26,23-lactol + H2O2  (mitochondria)
   Genes: COQ6

16. HMR_2136, EC 1.14.13.-
   25-hydroxyvitamin D3-26,23-lactol + O2 → 25-hydroxyvitamin D3-26,23-lactone + H2O2  (mitochondria)
   Genes: COQ6

17. HMR_2137, EC 1.14.13.126
   calcidiol + H+ + NADPH + O2 → (24R)-24,25-dihydroxycalciol + H2O + NADP+  (cytosol)
   Genes: CYP24A1

18. HMR_2139, EC 1.14.13.126
   (24R)-24,25-dihydroxycalciol + H+ + NADH + O2 → calcitetrol + H2O + NAD+  (cytosol)
   Genes: CYP24A1

19. HMR_2142, EC 1.14.13.-
   calcitetrol + NADPH + O2 → 24-oxo-1alpha,25-dihydroxyvitamin D3 + H+ + H2O + NADP+  (cytosol)
   Genes: COQ6

20. HMR_2144, EC 1.14.13.-
   24-oxo-1alpha,25-dihydroxyvitamin D3 + H+ + NADPH + O2 → 24-oxo-1alpha,23,25-trihydroxyvitamin D3 + H2O + NADP+  (cytosol)
   Genes: COQ6

21. HMR_7996, EC 1.14.13.15
   H+ + NADPH + O2 + vitamin D2 → 25-hydroxyvitamin D2 + H2O + NADP+  (mitochondria)
   Genes: CYP27A1

22. HMR_7999, EC 1.14.13.126
   25-hydroxyvitamin D2 + H+ + NADPH + O2 → 24R,25-dihyoxyvitamin D2 + H2O + NADP+  (mitochondria)
   Genes: CYP24A1

Genes: CYP27A1, CYP24A1, COQ6, CYP27B1